Nucleotide interconversion in Escherichia coli OK1180
Subsystem of AGORA2 Escherichia coli OK1180, a genome-scale metabolic model of Escherichia coli OK1180, version 2.01. It holds 76 reactions and 47 genes.

1. 2,3-Cyclic UMP 3-nucleotidohydrolase (23PDE2), EC 3.1.4.16
   2,3-cyclic UMP(1-) + H2O → 3-UMP(2-) + H+  (cytosol)
   Genes: ECOK1180_RS04760

2. 2,3-Cyclic CMP 3-nucleotidohydrolase (23PDE4), EC 3.1.4.16
   2,3-Cyclic CMP + H2O → 3-cmp + H+  (cytosol)
   Genes: ECOK1180_RS04760

3. 2,3-Cyclic AMP 3-nucleotidohydrolase (23PDE7), EC 3.1.4.16
   2,3-Cyclic AMP + H2O → 3-AMP(2-) + H+  (cytosol)
   Genes: ECOK1180_RS04760

4. 2,3-Cyclic GMP 3-nucleotidohydrolase (23PDE9), EC 3.1.4.16
   2,3-Cyclic GMP + H2O → 3-GMP + H+  (cytosol)
   Genes: ECOK1180_RS04760

5. Adenylate Kinase (ADK1), EC 2.7.4.3
   AMP + ATP ⇌ 2 ADP  (cytosol)
   Genes: 670904.4.2677_17.peg

6. adenylate kinase (Inorganic triphosphate) (ADK2), EC 2.7.4.3
   AMP + triphosphate(5-) ⇌ ADP + Diphosphate  (cytosol)
   Genes: ECOK1180_RS13705

7. Adentylate Kinase (GTP) (ADK3), EC 2.7.4.10, 2.7.4.4
   AMP + GTP ⇌ ADP + GDP  (cytosol)
   Genes: 670904.4.2677_17.peg

8. Adenylate Cyclase (ADNCYC), EC 4.6.1.1
   ATP → 3,5-cyclic AMP(1-) + Diphosphate  (cytosol)
   Genes: (ECOK1180_RS10955 or ECOK1180_RS14900) or (ECOK1180_RS14900 or ECOK1180_RS10955)

9. ADPribose Diphosphatase (ADPRDP), EC 3.6.1.13
   ADPribose + H2O → AMP + 2 H+ + alpha-D-Ribose 5-phosphate  (cytosol)
   Genes: ECOK1180_RS14985

10. AMP nucleosidase (AMPN), EC 3.2.2.4
   AMP + H2O → Adenine + alpha-D-Ribose 5-phosphate  (cytosol)
   Genes: ECOK1180_RS05895

11. Purine-Nucleoside Phosphorylase (Adenosine) (PUNP1), EC 2.4.2.1
   Adenosine + phosphate ⇌ Adenine + alpha-D-Ribose 1-phosphate  (cytosol)
   Genes: ECOK1180_RS04045 or ECOK1180_RS08470

12. Purine-Nucleoside Phosphorylase (Xanthosine) (PUNP7), EC 2.4.2.-, 2.4.2.1
   phosphate + xanthosine ⇌ alpha-D-Ribose 1-phosphate + Xanthine  (cytosol)
   Genes: ECOK1180_RS04045 or ECOK1180_RS08470

13. Ap4A hydrolase (AP4AH), EC 3.6.1.41
   P(1),P(4)-bis(5-adenosyl) tetraphosphate(4-) + H2O → 2 ADP + 2 H+  (cytosol)
   Genes: ECOK1180_RS03725

14. 3, 5-Bisphosphate Nucleotidase (BPNT), EC 3.1.3.7, 3.1.3.97
   H2O + adenosine 3,5-bismonophosphate(4-) → AMP + phosphate  (cytosol)
   Genes: ECOK1180_RS04755

15. ATPcytidine 5-Phosphotransferase (CYTDK1), EC 2.7.1.213, 2.7.1.48
   ATP + Cytidine → ADP + CMP + H+  (cytosol)
   Genes: ECOK1180_RS06515

16. cytidine kinase (GTP) (CYTDK2), EC 2.7.1.213, 2.7.1.48
   Cytidine + GTP → CMP + GDP + H+  (cytosol)
   Genes: ECOK1180_RS06515

17. Cytidylate Kinase (CMP) (CYTK1), EC 2.7.4.14, 2.7.4.25
   ATP + CMP ⇌ ADP + CDP  (cytosol)
   Genes: ECOK1180_RS00725

18. adenylate kinase (CTP) (ADK5)
   AMP + CTP ⇌ ADP + CDP  (cytosol)
   Genes: 670904.4.2677_17.peg

19. Nucleoside-Diphosphate Kinase (ATP:CDP) (NDPK3), EC 2.7.4.6
   ATP + CDP ⇌ ADP + CTP  (cytosol)
   Genes: ECOK1180_RS08990

20. dCTP deaminase (DCTPD2), EC 3.5.4.13
   CTP + H2O + H+ → Ammonium + UTP  (cytosol)
   Genes: ECOK1180_RS06510

21. CTP Synthase (NH3) (CTPS1), EC 6.3.4.2
   ATP + Ammonium + UTP → ADP + CTP + 2 H+ + phosphate  (cytosol)
   Genes: ECOK1180_RS21715

22. ribonucleoside-triphosphate reductase (CTP) (RNTR3), EC 1.17.4.2
   CTP + Reduced thioredoxin → dCTP + H2O + Oxidized thioredoxin  (cytosol)
   Genes: ECOK1180_RS04645

23. adenylate kinase (dCTP) (ADK8)
   AMP + dCTP ⇌ ADP + dCDP  (cytosol)
   Genes: 670904.4.2677_17.peg

24. Cytidylate Kinase (dCMP) (CYTK2), EC 2.7.4.13, 2.7.4.14, 2.7.4.25
   ATP + dCMP ⇌ ADP + dCDP  (cytosol)
   Genes: ECOK1180_RS00725

25. Nucleoside-Diphosphate Kinase (ATP:dCDP) (NDPK7), EC 2.7.4.6
   ATP + dCDP ⇌ ADP + dCTP  (cytosol)
   Genes: ECOK1180_RS08990

26. dCTP deaminase (DCTPD), EC 3.5.4.13
   dCTP + H2O + H+ → dUTP + Ammonium  (cytosol)
   Genes: ECOK1180_RS06510

27. adenylate kinase (dUTP) (ADK11)
   AMP + dUTP ⇌ ADP + dUDP  (cytosol)
   Genes: 670904.4.2677_17.peg

28. Nucleoside-Diphosphate Kinase (ATP:dUDP) (NDPK6), EC 2.7.4.6
   ATP + dUDP ⇌ ADP + dUTP  (cytosol)
   Genes: ECOK1180_RS08990

29. UTPcytidine 5-phosphotransferase (CYTDK4), EC 2.7.1.48
   Cytidine + UTP → CMP + H+ + UDP  (cytosol)
   Genes: ECOK1180_RS06515

30. Nucleoside-Diphosphate Kinase (ATP:UDP) (NDPK2), EC 2.7.4.6
   ATP + UDP ⇌ ADP + UTP  (cytosol)
   Genes: 670904.4.3709_16.peg

31. ribonucleoside-triphosphate reductase (UTP) (RNTR4), EC 1.17.4.2
   Reduced thioredoxin + UTP → dUTP + H2O + Oxidized thioredoxin  (cytosol)
   Genes: ECOK1180_RS04645

32. Uridine triphosphate:AMP phosphotransferase (UTPATPT), EC 2.7.4.10
   AMP + UTP ⇌ ADP + UDP  (cytosol)
   Genes: 670904.4.2677_17.peg

33. Ribonucleoside-Diphosphate Reductase (CDP) (RNDR3), EC 1.17.4.1
   CDP + Reduced thioredoxin → dCDP + H2O + Oxidized thioredoxin  (cytosol)
   Genes: ECOK1180_RS07385 or (ECOK1180_RS22255 and ECOK1180_RS22260 and ECOK1180_RS22265) or ECOK1180_RS07380

34. Deoxyguanylate Kinase (dGMP:ATP) (DGK1), EC 2.7.4.12, 2.7.4.13, 2.7.4.8
   ATP + dGMP ⇌ ADP + dGDP  (cytosol)
   Genes: ECOK1180_RS11730 or ECOK1180_RS05445

35. adenylate kinase (dGTP) (ADK9)
   AMP + dGTP ⇌ ADP + dGDP  (cytosol)
   Genes: 670904.4.2677_17.peg

36. Nucleoside-Diphosphate Kinase (ATP:dGDP) (NDPK5), EC 2.7.4.6
   ATP + dGDP ⇌ ADP + dGTP  (cytosol)
   Genes: ECOK1180_RS08990

37. Deoxyuridine Kinase (ATP:Deoxyuridine) (DURIK1), EC 2.7.1.145, 2.7.1.21
   ATP + Deoxyuridine → ADP + dUMP + H+  (cytosol)
   Genes: ECOK1180_RS17445

38. Thymidylate Synthase (TMDS), EC 2.1.1.45
   dUMP + 5,10-Methylenetetrahydrofolate → 7,8-Dihydrofolate + dTMP  (cytosol)
   Genes: 670904.4.915_20.peg

39. DTMP Kinase (DTMPK), EC 2.7.4.12, 2.7.4.13, 2.7.4.9
   ATP + dTMP → ADP + dTDP  (cytosol)
   Genes: ECOK1180_RS02140

40. adenylate kinase (dTTP) (ADK10)
   AMP + dTTP ⇌ ADP + dTDP  (cytosol)
   Genes: 670904.4.2677_17.peg

41. Nucleoside-Diphosphate Kinase (ATP:dTDP) (NDPK4), EC 2.7.4.6
   ATP + dTDP ⇌ ADP + dTTP  (cytosol)
   Genes: ECOK1180_RS08990

42. Deoxyuridine Phosphorylase (DURIPP), EC 2.4.2.1, 2.4.2.2, 2.4.2.3, 2.4.2.4
   Deoxyuridine + phosphate ⇌ 2-Deoxy-D-ribose 1-phosphate + uracil  (cytosol)
   Genes: ECOK1180_RS04045

43. guanosine-5-triphosphate,3-diphosphate diphosphatase (GTPDPDP), EC 3.6.1.40
   Guanosine 3-diphosphate 5-triphosphate + H2O → H+ + phosphate + Guanosine 3,5-bis(diphosphate)  (cytosol)
   Genes: ECOK1180_RS11090

44. guanosine-3,5-bis(diphosphate) 3-diphosphatase (PPGPPDP), EC 3.1.7.2
   H2O + Guanosine 3,5-bis(diphosphate) → GDP + Diphosphate  (cytosol)
   Genes: ECOK1180_RS21695 or ECOK1180_RS11720

45. Inosine hydrolase (INSH), EC 3.2.2.8
   H2O + Inosine → Hypoxanthine + D-ribose  (cytosol)
   Genes: ECOK1180_RS06950 or ECOK1180_RS03835

46. hypoxanthine dehydrogenase (HXAND), EC 1.17.1.4
   H2O + Hypoxanthine + NAD+ → H+ + NADH + Xanthine  (cytosol)
   Genes: ECOK1180_RS21305 or ECOK1180_RS21300 or ECOK1180_RS21295

47. Nucleoside-Diphosphate Kinase (ATP:GDP) (NDPK1), EC 2.7.4.6
   ATP + GDP ⇌ ADP + GTP  (cytosol)
   Genes: ECOK1180_RS08990

48. 5-Nucleotidase (dAMP) (NTD6), EC 3.1.3.5, 3.1.3.89
   dAMP(2-) + H2O → 2-deoxyadenosine + phosphate  (cytosol)
   Genes: ECOK1180_RS13735

49. Deoxyadenosine Deaminase (DADA), EC 3.5.4.4
   2-deoxyadenosine + H2O + H+ → Deoxyinosine + Ammonium  (cytosol)
   Genes: ECOK1180_RS24595

50. 5-Nucleotidase (AMP) (NTD7), EC 3.1.3.5
   AMP + H2O → Adenosine + phosphate  (cytosol)
   Genes: ECOK1180_RS13735

51. 5-Nucleotidase (dGMP) (NTD8), EC 3.1.3.5, 3.1.3.89
   dGMP + H2O → Deoxyguanosine + phosphate  (cytosol)
   Genes: ECOK1180_RS13735

52. Ribonucleoside-Diphosphate Reductase (ADP) (RNDR1), EC 1.17.4.1
   ADP + Reduced thioredoxin → dADP + H2O + Oxidized thioredoxin  (cytosol)
   Genes: ECOK1180_RS07385 or (ECOK1180_RS22255 and ECOK1180_RS22260 and ECOK1180_RS22265) or ECOK1180_RS07380

53. adenylate kinase (dATP) (ADK7)
   AMP + dATP ⇌ ADP + dADP  (cytosol)
   Genes: 670904.4.2677_17.peg

54. guanylate kinase (GMPdATP) (GK2), EC 2.7.4.8
   dATP + GMP ⇌ dADP + GDP  (cytosol)
   Genes: ECOK1180_RS11730 or ECOK1180_RS05445

55. Nucleoside-Diphosphate Kinase (ATP:dADP) (NDPK8), EC 2.7.4.6
   ATP + dADP ⇌ ADP + dATP  (cytosol)
   Genes: ECOK1180_RS08990

56. ATP:AMP Phosphotransferase Ec:2.7.4.11 (r0345)
   ATP + dAMP(2-) ⇌ ADP + dADP  (cytosol)
   Genes: ECOK1180_RS13705

57. Ribonucleoside-Diphosphate Reductase (GDP) (RNDR2), EC 1.17.4.1
   GDP + Reduced thioredoxin → dGDP + H2O + Oxidized thioredoxin  (cytosol)
   Genes: ECOK1180_RS07385 or (ECOK1180_RS22255 and ECOK1180_RS22265 and ECOK1180_RS22260) or ECOK1180_RS07380

58. Ribonucleoside-Diphosphate Reductase (UDP) (RNDR4), EC 1.17.4.1
   Reduced thioredoxin + UDP → dUDP + H2O + Oxidized thioredoxin  (cytosol)
   Genes: ECOK1180_RS07385 or (ECOK1180_RS22260 and ECOK1180_RS22265 and ECOK1180_RS22255) or ECOK1180_RS07380

59. ribonucleoside-triphosphate reductase (ATP) (RNTR1), EC 1.17.4.2
   ATP + Reduced thioredoxin → dATP + H2O + Oxidized thioredoxin  (cytosol)
   Genes: ECOK1180_RS04645

60. ribonucleoside-triphosphate reductase (GTP) (RNTR2), EC 1.17.4.2
   GTP + Reduced thioredoxin → dGTP + H2O + Oxidized thioredoxin  (cytosol)
   Genes: ECOK1180_RS04645

61. Sulfate Adenylyltransferase (SADT), EC 2.7.7.4
   ATP + H+ + sulfate → 5-adenylyl sulfate(2-) + Diphosphate  (cytosol)
   Genes: 670904.4.825_9.peg or 670904.4.826_10.peg

62. Adenylyl-Sulfate Kinase (ADSK), EC 2.7.1.25
   5-adenylyl sulfate(2-) + ATP → ADP + H+ + Phosphoadenosine phosphosulfate  (cytosol)
   Genes: 670904.4.824.peg

63. Thymidine Kinase (ATP:Thymidine) (TMDK1), EC 2.7.1.145, 2.7.1.21
   ATP + Thymidine → ADP + dTMP + H+  (cytosol)
   Genes: ECOK1180_RS17445

64. UMP Kinase (UMPK), EC 2.7.4.14, 2.7.4.22, 2.7.4.4
   ATP + UMP ⇌ ADP + UDP  (cytosol)

65. Adenylosuccinate Synthase (ADSS), EC 6.3.4.4
   L-aspartate + GTP + IMP → N6-(1,2-Dicarboxyethyl)-AMP + GDP + 2 H+ + phosphate  (cytosol)
   Genes: 670904.4.4607.peg or 670904.4.4608.peg

66. ITPcytidine 5-phosphotransferase (CYTDK3), EC 2.7.4.14
   Cytidine + ITP(3-) → CMP + H+ + IDP(3-)  (cytosol)
   Genes: ECOK1180_RS00725

67. Nucleoside-Diphosphate Kinase (ATP:IDP) (NDPK9), EC 2.7.4.6
   ATP + IDP(3-) ⇌ ADP + ITP(3-)  (cytosol)
   Genes: ECOK1180_RS08990

68. Guanylate Kinase (GMP:ATP) (GK1), EC 2.7.4.8
   ATP + GMP ⇌ ADP + GDP  (cytosol)
   Genes: ECOK1180_RS11730 or ECOK1180_RS05445

69. GMP Reductase (GMPR), EC 1.7.1.7
   GMP + 2 H+ + NADPH → IMP + NADP+ + Ammonium  (cytosol)
   Genes: 670904.4.4955.peg

70. IMP Dehydrogenase (IMPD), EC 1.1.1.205
   H2O + IMP + NAD+ → H+ + NADH + Xanthosine 5-phosphate  (cytosol)
   Genes: 670904.4.3721_19.peg

71. GMP Synthase (GMPS2), EC 6.3.5.2
   ATP + L-glutamine + H2O + Xanthosine 5-phosphate → AMP + L-glutamate + GMP + 2 H+ + Diphosphate  (cytosol)
   Genes: 670904.4.3720_17.peg

72. 5-Nucleotidase (GMP) (NTD9), EC 3.1.3.5
   GMP + H2O → Guanosine + phosphate  (cytosol)
   Genes: ECOK1180_RS13735

73. Guanosine ribohydrolase (GNNUC), EC 3.2.2.1
   Guanosine + H2O → Guanine + D-ribose  (cytosol)
   Genes: ECOK1180_RS03835 or ECOK1180_RS06950

74. guanosine kinase (GSNK), EC 2.7.1.73
   ATP + Guanosine → ADP + GMP + H+  (cytosol)
   Genes: ECOK1180_RS13720

75. 5-Nucleotidase (XMP) (NTD10), EC 3.1.3.5
   H2O + Xanthosine 5-phosphate → phosphate + xanthosine  (cytosol)
   Genes: ECOK1180_RS13735

76. Xanthosine hydrolase (XTSNH), EC 3.2.2.8
   H2O + xanthosine → D-ribose + Xanthine  (cytosol)
   Genes: ECOK1180_RS06950 or ECOK1180_RS03835